Cardiolipin Biosynthesis CL(14:1(9Z)/14:1(11Z)/14:1(11Z)/20:1(11Z)) (SMP0009489, PW010347)

Organism: Saccharomyces cerevisiae
Category: Metabolite Pathway / Metabolic

Description:
The biosynthesis of cardiolipin (CL) begins in the endoplasmic reticulum. Glycerone phosphate interacts with an NADPH resulting in the release of NADP and glycerol 3-phosphate. Glycerol 3-phosphate reacts with glycerol-3-phosphate O-acyltransferase resulting in the release of 1-acyl-sn-glycerol 3-phosphate (lysophosphatidic acid or LysoPA). The resulting compound reacts with an acyl-CoA via lysophosphatidate acyltransferase, resulting in the release of a phosphatidic acid (PA or 1,2-diacyl-sn-glycerol 3-phosphate). Phosphatidic acid is transported to the mitochondrial outer membrane. Once in, it gets transported into the mitochondrial inner membrane. The phosphatidic acid reacts with cytidine triphosphate through a phosphatidate cytidyltransferase resulting in the release of a CDP-diacylglycerol (CDP-DG). The resulting compound reacts with a glycerol 3-phosphate through a CDP-diacylglycerol-glycerol-3-phosphate 3-phosphatidyltransferase resulting in the release of cytidine monophosphate and phosphatidylglycerophosphate (PGP). PGP reacts with phosphatidylglycerophosphatase GEP4 resulting in the release of phosphatidylglycerol (PG). PG reacts with a CDP-DG through a cardiolipin synthase resulting in the release of CL and cytidine monophosphate. Cardiolipin remodelling begins with the removal of an acyl chain to form 1-monolysocardiolipin (1-MLCL) via the lipase Cld1p. This is followed by the enzyme Taz1p transferring an acyl chain from a phospholipid (e.g. phosphatidylcholine) to reform cardiolipin.

Proteins:
Glycerol-3-phosphate O-acyltransferase 2 (GPT2, P36148); Glycerol-3-phosphate O-acyltransferase 1 (SCT1, P32784); acyl-CoA:lyso-phospholipid acyltransferase (ALE1, Q08548); Probable 1-acyl-sn-glycerol-3-phosphate acyltransferase (SLC1, P33333); Lipase 4 (TGL4, P36165); Lysophosphatidic acid:oleoyl-CoA acyltransferase 1 (LOA1, Q06508); Lipase 5 (TGL5, Q12043); CDP-diacylglycerol--glycerol-3-phosphate 3-phosphatidyltransferase (PGS1, P25578); Phosphatidate cytidylyltransferase, mitochondrial (TAM41, P53230); Phosphatidylglycerophosphatase GEP4, mitochondrial (GEP4, P38812); Protein UPS1, mitochondrial (UPS1, Q05776); Mitochondrial distribution and morphology protein 34 (MDM34, P53083); Phosphatidate cytidylyltransferase (CDS1, P38221); Mitochondrial distribution and morphology protein 35 (MDM35, O60200); Maintenance of mitochondrial morphology protein 1 (MMM1, P41800); Mitochondrial distribution and morphology protein 10 (MDM10, P18409); Mitochondrial distribution and morphology protein 12 (MDM12, Q92328); Cardiolipin synthase (CMP-forming) (CRD1, Q07560); lipase Cldp1 (CENPK1137D_3078, N1P9W4); transacylase Taz1p (CENPK1137D_1833, N1NWI7)

Metabolites:
(2E)-Hexadecenoyl-CoA; 1-MLCL(0:0/16:0/16:0/16:0); 1-palmitoylglycerol 3-phosphate; 2-MLCL(16:0/16:0/16:0/0:0); CDP-DG(14:1(11Z)/20:1(11Z)); CDP-DG(14:1(9Z)/14:1(11Z)); CL(14:1(9Z)/14:1(11Z)/14:1(11Z)/20:1(11Z)); Coenzyme A; Cytidine monophosphate; Cytidine triphosphate; Glycerol 3-phosphate; Glycerone phosphate; Hydrogen Ion; NADP; NADPH; PA(14:1(9Z)/14:1(11Z)); PG(16:0/16:0); PGP(16:0/16:0); Palmityl-CoA; Phosphate; Pyrophosphate; Water

Reactions and transport:
1. Hydrogen Ion + Glycerone phosphate + NADPH => NADP + Glycerol 3-phosphate
2. (2E)-Hexadecenoyl-CoA + Glycerol 3-phosphate => Coenzyme A + 1-palmitoylglycerol 3-phosphate; enzyme: Glycerol-3-phosphate O-acyltransferase (GPT2, SCT1)
3. Palmityl-CoA + 1-palmitoylglycerol 3-phosphate => Coenzyme A + PA(14:1(9Z)/14:1(11Z)); enzyme: oleoyl-CoA: lysophosphatidate acyltransferase (LOA1, ALE1, TGL4, SLC1, TGL5)
4. Transport: PA(14:1(9Z)/14:1(11Z)) [Endoplasmic Reticulum] => PA(14:1(9Z)/14:1(11Z)) [Mitochondrial Outer Membrane]; transporter: ERMES COMPLEX (MMM1, MDM12, MDM10, MDM34)
5. Transport: PA(14:1(9Z)/14:1(11Z)) [Mitochondrial Outer Membrane] => PA(14:1(9Z)/14:1(11Z)) [Inner Membrane]; transporter: Ups1/Mdm35p heterodimer (UPS1, MDM35)
6. Cytidine triphosphate + Hydrogen Ion + PA(14:1(9Z)/14:1(11Z)) => CDP-DG(14:1(9Z)/14:1(11Z)) + Pyrophosphate; enzyme: Phosphatidate cytidylyltransferase (CDS1, TAM41); EC 2.7.7.41
7. CDP-DG(14:1(9Z)/14:1(11Z)) + Glycerol 3-phosphate => Cytidine monophosphate + PGP(16:0/16:0) + Hydrogen Ion; enzyme: CDP-diacylglycerol--glycerol-3-phosphate 3-phosphatidyltransferase (PGS1); EC 2.7.8.5
8. Water + PGP(16:0/16:0) => PG(16:0/16:0) + Phosphate; enzyme: Phosphatidylglycerophosphatase GEP4, mitochondrial (GEP4); EC 3.1.3.27
9. PG(16:0/16:0) + CDP-DG(14:1(11Z)/20:1(11Z)) => Cytidine monophosphate + CL(14:1(9Z)/14:1(11Z)/14:1(11Z)/20:1(11Z)) + Hydrogen Ion; enzyme: Cardiolipin synthase (CMP-forming) (CRD1); EC 2.7.8.41
10. CL(14:1(9Z)/14:1(11Z)/14:1(11Z)/20:1(11Z)) => CL(14:1(9Z)/14:1(11Z)/14:1(11Z)/20:1(11Z)) (the change is not specified)
11. CL(14:1(9Z)/14:1(11Z)/14:1(11Z)/20:1(11Z)) => 1-MLCL(0:0/16:0/16:0/16:0); enzyme: lipase Cldp1 (CENPK1137D_3078)
12. 1-MLCL(0:0/16:0/16:0/16:0) => 2-MLCL(16:0/16:0/16:0/0:0)
13. 2-MLCL(16:0/16:0/16:0/0:0) => 2-MLCL(16:0/16:0/16:0/0:0) (the change is not specified)
14. 2-MLCL(16:0/16:0/16:0/0:0) => CL(14:1(9Z)/14:1(11Z)/14:1(11Z)/20:1(11Z)); enzyme: transacylase Taz1p (CENPK1137D_1833)

References:
PMID 8196651, PMID 7961476, PMID 15210723, PMID 7476212, PMID 8789261, PMID 9169874, PMID 11544256, PMID 8196765, PMID 24374639, PMID 7608137, PMID 1332308, PMID 8972579, PMID 8203164